1014.5 (emmamglass/ProbioticsAndWomensHealth), a genome-scale metabolic model of Weeksella virosa: subsystems with one or two reactions
The model file names no subsystems; reactions are grouped by the subsystem or pathway that their identifiers have in BiGG, VMH, KEGG or MetaCyc, so a group may be only a fragment of its pathway.
Identifiers like ctc:CTC_01387 are KEGG genes, often of other species, which seem to stand in for this genome's matching genes.

- O2 + Hexanoyl-CoA → H2O2 + (2E)-Hexenoyl-CoA in the cytosol. Acyl-Coa Oxidase (EC 1.3.3.6), encoded by ctc:CTC_01387 or eat:EAT1b_0815 or gaa:HX109_08920 or chy:CHY_1350.
Subsystem: fatty acid beta-oxidation II (peroxisome)

- NAD + CoA + Pyruvate ⇌ NADH + CO2 + Acetyl-CoA in the cytosol. Pyruvate Dehydrogenase (EC 1.2.1.-, 1.2.1.M10, 1.2.4.1), encoded by wvi:Weevi_1659 or wvi:Weevi_1637 or wvi:Weevi_0968 or wvi:Weevi_1493 or wvi:Weevi_1492.
Subsystem: pyruvate fermentation to acetate and lactate I

- NAD + CoA + 2-Oxoglutarate ⇌ Succinyl-CoA + NADH + CO2 in the cytosol. 2-Oxoglutarate dehydrogenase complex (EC 1.2.1.M9, 1.2.4.2, 1.8.1.4), encoded by wvi:Weevi_1659 or wvi:Weevi_1637 or wvi:Weevi_0480 or wvi:Weevi_0717 or wvi:Weevi_0481.
Subsystem: superpathway of cytosolic glycolysis (plants), pyruvate dehydrogenase and TCA cycle

- Phytate + H2O ⇌ Inositol 1,2,4,5,6-pentakisphosphate + Phosphate in the cytosol. Myo-Inositol-Hexaphosphate 3-Phosphohydrolase (EC 3.1.3.62, 3.1.3.8), encoded by wvi:Weevi_1206.
- (+)-chiro-inositol + NAD ⇌ (2R,3R,4S,5S,6R)-2,3,4,5,6-pentahydroxycyclohexanone + NADH + H+ in the cytosol. D-Chiro-Inositol:Nad+ Oxidoreductase (EC 1.1.1.18, 1.1.1.369), encoded by acac:EYQ97_12205 or vte:BHY08_01340.
Subsystem: Inositol phosphate metabolism

- 5-Oxopentanoate + H2O + NAD ⇌ Glutarate + NADH + 2 H+ in the cytosol. glutarate-semialdehyde:NAD+ oxidoreductase (EC 1.2.1.20), encoded by wvi:Weevi_0451.
- H2O + NAD + 2-Aminoadipate 6-semialdehyde ⇌ NADH + 2 H+ + L-2-Aminoadipate in the cytosol. L-2-Aminoadipate-6-semialdehyde:NAD+ 6-oxidoreductase (EC 1.2.1.31), no gene assigned.
Subsystem: Lysine degradation

- ATP + CoA + Propionate → Propionyl-CoA + PPi + AMP + H+ in the cytosol. Propionate--Coa Ligase (EC 6.2.1.1, 6.2.1.17), encoded by wvi:Weevi_1470.
Subsystem: beta-alanine biosynthesis II

- NADPH + FMN + H+ ⇌ NADP + FMNH2 in the cytosol. FMN reductase (EC 1.5.1.-, 1.5.1.29, 1.5.1.38), encoded by hoh:Hoch_2460.
Subsystem: Butirosin and neomycin biosynthesis

- L-Alanine ⇌ D-Alanine in the cytosol. ALAR (EC 5.1.1.1), encoded by orh:Ornrh_0614.
- 2 D-Alanine + ATP → Ala-Ala + ADP + Phosphate + H+ in the cytosol. ALAALAr (EC 6.3.2.4), encoded by wvi:Weevi_0509 or csu:CSUB_C0972.
Subsystem: D-Alanine metabolism

- Molybdate + 5'-O-{[({[(5aR,8R,9aR)-2-amino-4-oxo-6-sulfanyl-7-sulfido-3,5,5a,8,9a,10-hexahydro-4H-pyrano[3,2-g]pteridin-8-yl]methoxy}phosphinato)oxy]phosphinato}adenosine + H+ ⇌ Mo-molybdopterin + H2O + AMP in the cytosol. Adenylyl-Molybdopterin:Molybdate Molybdate Transferase (Amp-Forming) (EC 2.10.1.1), encoded by aai:AARI_04680 or iva:Isova_2221.
Subsystem: molybdenum cofactor biosynthesis

- Itaconate + ATP + CoA ⇌ Itaconyl-CoA + ADP + Phosphate in the cytosol. Itaconate--CoA ligase (ADP-forming) (EC 6.2.1.5), encoded by wvi:Weevi_0496 or wvi:Weevi_0675.
Subsystem: C5-Branched dibasic acid metabolism

- HMG-CoA → Acetyl-CoA + Acetoacetate in the cytosol. Hydroxymethylglutaryl Coenzyme A Lyase (EC 4.1.3.4), encoded by wvi:Weevi_0382.
- Acetoacetate + Succinyl-CoA ⇌ Acetoacetyl-CoA + Succinate in the cytosol. Succinyl-Coa:Acetoacetate Coa-Transferase (EC 2.8.3.5), encoded by wvi:Weevi_0172 or wvi:Weevi_0171.
Subsystem: Synthesis and degradation of ketone bodies

- N-Acetylpuromycin + H2O ⇌ Puromycin + Acetate in the cytosol. R05677, encoded by ag:CAA63158.
Subsystem: Puromycin biosynthesis

- 3-Hydroxybutanoyl-CoA + NADP ⇌ NADPH + H+ + Acetoacetyl-CoA in the cytosol. (S)-3-Hydroxybutanoyl-CoA:NADP+ oxidoreductase (EC 1.1.1.157, 1.1.1.36), encoded by wvi:Weevi_1183 or mos:AXE82_04700.
Subsystem: acetyl-CoA fermentation to butanoate II

- 5-Fluoromuconolactone + H2O ⇌ F- + 2 H+ + Maleylacetate in the cytosol. 5-fluoromuconolactone lactonohydrolase (EC 3.1.1.45), encoded by aba:Acid345_1173 or thc:TCCBUS3UF1_17280.
- 4-Fluoromuconolactone + H2O ⇌ 2 H+ + F- + Maleylacetate in the cytosol. 4-fluoromuconolactone lactonohydrolase (EC 3.1.1.45), encoded by aba:Acid345_1173 or thc:TCCBUS3UF1_17280.
Subsystem: Fluorobenzoate degradation

- 2-Chloro-5-methyl-cis-dienelactone + H2O ⇌ 2-Chloro-5-methylmaleylacetate + H+ in the cytosol. Dienelactone Hydrolase (EC 3.1.1.45), encoded by aba:Acid345_1173 or thc:TCCBUS3UF1_17280.
- 3-Chloro-2-methylmaleylacetate + H+ → 3-Chloro-2-methyldienelactone + H2O in the cytosol. Dienelactone Hydrolase (EC 3.1.1.45), encoded by aba:Acid345_1173 or thc:TCCBUS3UF1_17280.
Subsystem: Toluene degradation

- N-Cyclohexylformamide + H+ ⇌ Cyclohexyl isocyanide + H2O in the cytosol. N-cyclohexylformamide hydro-lyase (EC 4.2.1.103), encoded by spir:CWM47_34855.
- 2-Oxepanone + H2O → 6-Hydroxyhexanoate + H+ in the cytosol. epsilon-Caprolactone lactonohydrolase (EC 3.1.1.-, 3.1.1.17), encoded by psl:Psta_4204 or lmoi:VV02_16325.
Subsystem: Caprolactam degradation

- H+ + H2CO3 ⇌ H2O + CO2 in the cytosol. Carbonic acid hydro-lyase (EC 4.2.1.1), encoded by wvi:Weevi_0409 or wvi:Weevi_0468.
Subsystem: cyanate degradation

- Dolichyl phosphate + H+ + GDP-mannose ⇌ Dolichyl phosphate D-mannose + GDP in the cytosol. GDPmannose:dolichyl-phosphate O-beta-D-mannosyltransferase (EC 2.4.1.83), encoded by wvi:Weevi_1275 or wvi:Weevi_0975 or bsol:FSW04_22570 or fnu:FN1094 or mear:Mpt1_c11500 or nco:AAW31_06225.
Subsystem: N-Glycan biosynthesis

- O-Acetyl-L-serine + Selenide ⇌ Selenocysteine + Acetate in the cytosol. O3-Acetyl-L-serine acetate-lyase (adding hydrogen sulfide) (EC 2.5.1.47), encoded by pfla:Pflav_073950 or wvi:Weevi_1308.
Subsystem: superpathway of seleno-compound metabolism

- Ceramide + H2O ⇌ Sphingoid + Fatty acid in the cytosol. N-Acylsphingosine amidohydrolase (EC 3.5.1.23), encoded by kos:KORDIASMS9_00979.
Subsystem: Sphingolipid metabolism

- Aminofructose 6-phosphate + ribose-5-phosphate ⇌ Iminoerythrose 4-phosphate + Sedoheptulose7-phosphate in the cytosol. 1-deoxy-1-imino-D-erythrose 4-phosphate synthase (EC 2.2.1.1), encoded by wvi:Weevi_0544 or wvi:Weevi_0546.
Subsystem: Biosynthesis of ansamycins

- D-fructose-6-phosphate + Glyceraldehyde3-phosphate ⇌ D-Erythrose4-phosphate + D-Xylulose5-phosphate in the cytosol. Transketolase, Putative (EC 2.2.1.1), encoded by wvi:Weevi_0544 or wvi:Weevi_0546.
- Glycerone-phosphate + D-Erythrose4-phosphate ⇌ Sedoheptulose 1,7-bisphosphate in the cytosol. Sedoheptulose 1,7-Bisphosphate D-Glyceraldehyde-3-Phosphate-Lyase (EC 4.1.2.-, 4.1.2.13), encoded by wvi:Weevi_0668.
Subsystem: Carbon fixation in photosynthetic organisms

- GM2 + H2O ⇌ N-Acetyl-beta-D-galactosamine + GM3 in the cytosol. N-Acetyl-D-galactosaminyl-(N-acetylneuraminyl)-D-galactosyl-D- glucosylceramide N-acetylhexosaminohydrolase (EC 3.2.1.52), encoded by gdj:Gdia_1396.
Subsystem: Glycosphingolipid biosynthesis - ganglio series

- Pyridoxamine phosphate + dTDP 1-ester with (6R)-5,6-dihydro-4-hydroxy-6-methyl-5-oxo-2H-pyran ⇌ Pyridoxal phosphate + dTDP-3-amino-2,3,6-trideoxy-D-threo-hexopyranos-4-ulose in the cytosol. rxn04480, encoded by led:BBK82_43745.
Subsystem: Biosynthesis of vancomycin group antibiotics

- dTDP-3-oxo-4,6-dideoxy-D-glucose + L-Glutamate ⇌ dTDP-3-amino-3,4,6-trideoxy-D-glucose + 2-Oxoglutarate in the cytosol. Dtdp-3-Amino-3,4,6-Trideoxy-D-Glucose:2-Oxoglutarate Aminotransferase (EC 2.6.1.-), encoded by led:BBK82_43745.
Subsystem: Polyketide sugar unit biosynthesis

- Undecaprenylphosphate + UDP-N-acetylglucosamine ⇌ Undecaprenyl diphospho N-acetyl-glucosamine + UMP in the cytosol. Udp-N-Acetyl-D-Glucosamine:Undecaprenyl-Phosphate N-Acetyl-D-Glucosamine Phosphotransferase (EC 2.7.8.33), encoded by ffa:FFWV33_16615 or gur:Gura_3046 or wvi:Weevi_0596.
Subsystem: enterobacterial common antigen biosynthesis

- Acrylamide + H2O → Acrylate + NH3 in the cytosol. Acrylamidase (EC 3.5.1.4), encoded by lagg:B0E33_10030.
Subsystem: Styrene degradation

- Benzamide + H2O → Benzoate + NH3 in the cytosol. Acylamide aminohydrolase (EC 3.5.1.4), encoded by lagg:B0E33_10030.
- o-Nitrobenzoate + 2 NADPH + 2 H+ ⇌ o-Hydroxylaminobenzoate + H2O + 2 NADP in the cytosol. rxn07541 (EC 1.7.1.-), encoded by ag:BAF56676.
Subsystem: Aminobenzoate degradation

- 3,5,7,9,11,13,15-Heptaoxo-hexadecanoyl-[acp] ⇌ 7,9,12-Octaketide intermediate 1 in the cytosol. R09259, encoded by kphy:AOZ06_32105.
Subsystem: Biosynthesis of type II polyketide backbone

- L-Lysine + 2-Oxoglutarate ⇌ 2-Aminoadipate 6-semialdehyde + L-Glutamate in the cytosol. L-Lysine:2-oxoglutarate 6-aminotransferase (EC 2.6.1.36), encoded by wvi:Weevi_0195.
Subsystem: L-lysine degradation VI

- H2O + (R)-Prunasin ⇌ Mandelonitrile + ALPHA-D-GLUCOSE in the cytosol. (R)-Prunasin beta-D-glucohydrolase (EC 3.2.1.118), encoded by lxy:O159_27230.
- (R)-Prunasin + ALPHA-D-GLUCOSE ⇌ (R)-Amygdalin + H2O in the cytosol. amygdalin beta-glucosidase (EC 3.2.1.117), encoded by lxy:O159_27230.
Subsystem: Cyanoamino acid metabolism

- beta-D-Glucosyl-2-coumarinate + H2O ⇌ beta-D-Glucose + 2-Coumarinate in the cytosol. Beta-D-Glucosyl-2-Coumarinate Glucohydrolase (EC 3.2.1.21), encoded by lxy:O159_27230.
- 5-Hydroxyferuloyl-CoA + S-Adenosyl-L-methionine ⇌ Sinapoyl-CoA + S-Adenosyl-homocysteine + H+ in the cytosol. S-Adenosyl-L-Methionine:Caffeoyl-Coa 3-O-Methyltransferase (EC 2.1.1.104), encoded by wvi:Weevi_1471.
Subsystem: Phenylpropanoid biosynthesis

- 15(S)-HPETE + 2 GSH → Oxidized glutathione + 15(S)-HETE + H2O in the cytosol. Glutathione: 15-HPETE oxidoreductase (EC 1.11.1.9), encoded by wvi:Weevi_0439.
- 5(S)-HPETE + 2 GSH → 5-HETE + H2O + Oxidized glutathione in the cytosol. Glutathione: 5-HPETE oxidoreductase (EC 1.11.1.9), encoded by wvi:Weevi_0439.
Subsystem: Arachidonic acid metabolism

- ATP + Acetate ⇌ Acetylphosphate + ADP in the cytosol. Acetate Kinase (Ec:2.7.2.1) (EC 2.7.2.15), encoded by achr:C2U31_11105.
Subsystem: Taurine and hypotaurine metabolism

- Apoprotein + Octanoyl-ACP ⇌ Protein N6-(octanoyl)lysine + H+ + ACP in the cytosol. octanoyl-[acp]:protein N6-octanoyltransferase (EC 2.3.1.181), encoded by pah:Poras_1205 or wvi:Weevi_2076.
Subsystem: Lipoic acid metabolism

- Benzoyl acetyl-CoA + CoA ⇌ Benzoyl-CoA + Acetyl-CoA in the cytosol. R05506 (EC 2.3.1.-, 2.3.1.16), encoded by wvi:Weevi_0399.
Subsystem: Ethylbenzene degradation

- 3-Oxostearoyl-CoA + NADPH + H+ ⇌ 3-Hydroxystearoyl-CoA + NADP in the cytosol. rxn07573 (EC 1.1.1.-), encoded by wvi:Weevi_1549 or rat:M949_0368 or wvi:Weevi_1859 or lan:Lacal_1689 or wvi:Weevi_0015.
Subsystem: Biosynthesis of unsaturated fatty acids

- CMP-KDO + kdo2-lipid iva ⇌ Kdo3-lipid IVA + CMP + H+ in the cytosol. Cmp-3-Deoxy-D-Manno-Oct-2-Ulosonate:(Kdo)2-Lipid Iva 3-Deoxy-D-Manno-Oct-2-Ulosonate Transferase [(2->8) Glycosidic Bond-Forming] (EC 2.4.99.14), encoded by hhl:Halha_2401 or wvi:Weevi_0517.
Subsystem: Kdo transfer to lipid IVA III (Chlamydia)

- N-(6-Aminohexanoyl)-6-aminohexanoate + H2O ⇌ 2 Epsilcapramine in the cytosol. N-(6-Aminohexanoyl)-6-aminohexanoate amidohydrolase (EC 3.5.1.46), encoded by ag:BAA05087.
Subsystem: nylon-6 oligomer degradation

- BIOT + ATP → Biotinyl-5-AMP + PPi in the cytosol. Biotin:CoA ligase (AMP-forming) (EC 6.2.1.11, 6.3.4.10, 6.3.4.11), encoded by wvi:Weevi_0533.
- Apo-[carboxylase] + Biotinyl-5-AMP ⇌ AMP + 2 H+ + Holo-[carboxylase] in the cytosol. Biotinyl-5'-AMP:apo-[carboxylase] ligase (AMP-forming) (EC 6.3.4.10, 6.3.4.11, 6.3.4.15), encoded by wvi:Weevi_0533.
Subsystem: Biotin metabolism

- D-Ribulose5-phosphate ⇌ D-Arabinose5-phosphate in the cytosol. D-Arabinose-5-Phosphate Aldose-Ketose-Isomerase (EC 5.3.1.13), encoded by wvi:Weevi_0635.
Subsystem: superpathway of (Kdo)2-lipid A biosynthesis

- Fosfonet + H2O → Phosphate + Acetate + H+ in the cytosol. Phosphonoacetate phosphonohydrolase (EC 3.11.1.2), encoded by sphx:E5675_16840.
Subsystem: Phosphonate and phosphinate metabolism

- NH3 + Toxopyrimidine → (4-amino-2-methylpyrimidin-5-yl)methanaminium + H2O + H+ in the cytosol. 4-amino-5-aminomethyl-2-methylpyrimidine aminohydrolase (EC 3.5.99.2), encoded by wvi:Weevi_1388.
Subsystem: base-degraded thiamine salvage

- Isopentenyldiphosphate + Farnesyldiphosphate → trans,trans,cis-Geranylgeranyl diphosphate + PPi + H+ in the cytosol. Farnesyl Diphosphate:Isopentenyl Diphosphate Farnesyl Cistransferase (EC 2.5.1.-), no gene assigned.
Subsystem: rubber biosynthesis

- Undecaprenyl diphospho N-acetyl-glucosamine + UDP-N-acetyl-D-mannosamine ⇌ N-Acetyl-beta-D-mannosaminyl-1,4-N-acetyl-D- glucosaminyldiphosphoundecaprenol + UDP in the cytosol. Udp-N-Acetyl-D-Mannosamine:N-Acetyl-Beta-D-Glucosaminyldiphosphoundecaprenol Beta-1,4-N-Acetylmannosaminyltransferase (EC 2.4.1.187), no gene assigned.
Subsystem: poly(ribitol phosphate) wall teichoic acid biosynthesis I (B. subtilis)

- 2 Fe2+ [extracellular] ⇌ 2 Fe2+ [cytosol]. RXN-9458.ce, no gene assigned.
Subsystem: iron reduction and absorption

- Pyruvate + L-Aspartate4-semialdehyde → Dihydrodipicolinate + 2 H2O + H+ in the cytosol. L-Aspartate-4-Semialdehyde Hydro-Lyase (Adding Pyruvate And Cyclizing) (EC 4.2.1.52), no gene assigned.
Subsystem: L-lysine biosynthesis I

- H2O + 2 H+ + Citrulline ⇌ CO2 + NH3 + Ornithine in the cytosol. L-Citrulline N5-carbamoyldihydrolase (EC 3.5.1.20), no gene assigned.
Subsystem: L-proline biosynthesis II (from arginine)

- NAD + CoA + 4MOP ⇌ NADH + CO2 + Isovaleryl-CoA in the cytosol. 2Keto-4Methyl-Pentanoate-Dehydrog-Rxn.M (EC 1.2.1.25), no gene assigned.
Subsystem: L-leucine degradation I

- Isobutyryl-CoA + 3 H2O + H+ + 2 Malonyl-acyl-carrierprotein- ⇌ (E)-8-methyl-6-nonenoate + 4 O2 + CoA + 2 ACP in the cytosol. RXN-8926, no gene assigned.
- 9 NADPH + 8 H+ + Isobutyryl-CoA + 2 Malonyl-acyl-carrierprotein- ⇌ 5 H2O + 9 NADP + CoA + 2 ACP + (E)-8-methyl-6-nonenoate in the cytosol. rxn41088_c, no gene assigned.
Subsystem: capsaicin biosynthesis

- 6 Oxidized-ferredoxins + 3 H2O + H2S ⇌ 6 Reduced-ferredoxins + 6 H+ + Sulfite in the cytosol. SULFITE-REDUCTASE-FERREDOXIN-RXN (EC 1.8.7.1), no gene assigned.
Subsystem: assimilatory sulfate reduction II